Transport, Outer Membrane Porin in Lactobacillus oligofermentans DSM 15707 LMG 22743
Subsystem of EMBL GEMs Lactobacillus oligofermentans DSM 15707 LMG 22743, a genome-scale metabolic model of Lactobacillus oligofermentans DSM 15707 LMG 22743. It holds 30 reactions.
The model file names no subsystems; reactions are grouped by the subsystem or pathway that their identifiers have in BiGG, VMH, KEGG or MetaCyc, so a group may be only a fragment of its pathway.

1. (R)-Propane-1,2-diol transport via diffusion (extracellular to periplasm)
   (R)-Propane-1,2-diol [extracellular space] <=> (R)-Propane-1,2-diol [periplasm]

2. LalaDgluMdapDala (pentapeptide) transport via diffusion (extracellular to periplasm)
   L-alanine-D-glutamate-meso-2,6-diaminoheptanedioate-D-alanine [extracellular space] <=> L-alanine-D-glutamate-meso-2,6-diaminoheptanedioate-D-alanine [periplasm]

3. GlcNAc-anhMurNAc transport via diffusion (extracellular to periplasm)
   N-Acetyl-D-glucosamine(anhydrous)N-Acetylmuramic acid [extracellular space] <=> N-Acetyl-D-glucosamine(anhydrous)N-Acetylmuramic acid [periplasm]

4. L-ascorbate transport via diffusion (extracellular to periplasm)
   L-Ascorbate [extracellular space] <=> L-Ascorbate [periplasm]

5. L-aspartate transport via diffusion (extracellular to periplasm)
   L-Aspartate [extracellular space] <=> L-Aspartate [periplasm]

6. Cadmium (Cd+2) transport via diffusion (extracellular to periplasm)
   Cadmium [extracellular space] <=> Cadmium [periplasm]

7. Cobalt (Co+2) transport via diffusion (extracellular to periplasm)
   Co2+ [extracellular space] <=> Co2+ [periplasm]

8. L-carnitine transport via diffusion (extracellular to periplasm)
   L-Carnitine [extracellular space] <=> L-Carnitine [periplasm]

9. Cytidine transport via diffusion (extracellular to periplasm)
   Cytidine [extracellular space] <=> Cytidine [periplasm]

10. D-Alanine transport via diffusion (extracellular to periplasm)
   D-Alanine [extracellular space] <=> D-Alanine [periplasm]

11. Decanoate transport via diffusion (extracellular to periplasm)
   Decanoate (n-C10:0) [extracellular space] <=> Decanoate (n-C10:0) [periplasm]

12. Deoxyribose transport via diffusion extracellular to periplasm
   Deoxyribose [extracellular space] <=> Deoxyribose [periplasm]

13. D-galacturonate transport via diffusion (extracellular to periplasm)
   D-Galacturonate [extracellular space] <=> D-Galacturonate [periplasm]

14. Gamma-butyrobetaine transport via diffusion (extracellular to periplasm)
   Gamma-butyrobetaine [extracellular space] <=> Gamma-butyrobetaine [periplasm]

15. D-glucuronat transport via diffusion (extracellular to periplasm)
   D-Glucuronate [extracellular space] <=> D-Glucuronate [periplasm]

16. H2O transport via diffusion (extracellular to periplasm)
   H2O [extracellular space] <=> H2O [periplasm]
   Genes: none (spontaneous)

17. 3-hydroxycinnamic acid transport via diffusion (extracellular to periplasm)
   3-hydroxycinnamic acid [extracellular space] <=> 3-hydroxycinnamic acid [periplasm]

18. L-histidine transport via diffusion (extracellular to periplasm)
   L-Histidine [extracellular space] <=> L-Histidine [periplasm]

19. Hexanoate transport via diffusion (extracellular to periplasm)
   Hexanoate (n-C6:0) [extracellular space] <=> Hexanoate (n-C6:0) [periplasm]

20. Lactose transport via diffusion (extracellular to periplasm)
   Lactose [extracellular space] <=> Lactose [periplasm]

21. L-leucine transport via diffusion (extracellular to periplasm)
   L-Leucine [extracellular space] <=> L-Leucine [periplasm]

22. L-lysine transport via diffusion (extracellular to periplasm)
   L-Lysine [extracellular space] <=> L-Lysine [periplasm]

23. Methanesulfonate transport via diffusion (extracellular to periplasm)
   Methanesulfonate [extracellular space] <=> Methanesulfonate [periplasm]

24. Ammonia transport via diffusion (extracellular to periplasm)
   Ammonium [extracellular space] <=> Ammonium [periplasm]
   Genes: none (spontaneous)

25. Ornithine transport via diffusion (extracellular to periplasm)
   Ornithine [extracellular space] <=> Ornithine [periplasm]

26. Spermidine transport via diffusion (extracellular to periplasm)
   Spermidine [extracellular space] <=> Spermidine [periplasm]

27. Thymidine transport via diffusion (extracellular to periplasm)
   Thymidine [extracellular space] <=> Thymidine [periplasm]

28. D-xylose transport via diffusion (extracellular to periplasm)
   D-Xylose [extracellular space] <=> D-Xylose [periplasm]

29. L-xylulose transport via diffusion (extracellular to periplasm)
   L-Xylulose [extracellular space] <=> L-Xylulose [periplasm]

30. Zinc (Zn+2) transport via diffusion (extracellular to periplasm)
   Zinc [extracellular space] <=> Zinc [periplasm]